AGORA2 Streptococcus agalactiae GB00904: Glycerophospholipid metabolism
Organism: Streptococcus agalactiae GB00904
128 reactions and 40 genes.

- 14-methyl-hexa-decanoyl-ACP + CoA <-> acyl carrier protein + fa12coa,Anteiso-C17:0 CoA Anteisoheptadecanoyl-CoA in the cytosol. 14-methyl-hexa-decanoyl-ACP[acyl-carrier-protein] transferase (EC 2.3.1.180), encoded by WP_001045399.1 or SAG0354_RS116270. MetaNetX MNXR53361.
- 2-methylbutanoyl-CoA(4-) + acyl carrier protein <-> 2-methylbutanoyl-ACP,2-methylbutyryl-ACP + CoA in the cytosol. 2-methylbutanoyl-CoA[acyl-carrier-protein] transferase (EC 2.3.1.180), encoded by WP_001045399.1 or SAG0354_RS116270. MetaNetX MNXR53357.
- 12-methyl-tetra-decanoyl-ACP + CoA <-> acyl carrier protein + fa4coa,Anteiso-C15:0 CoA Anteisopentadecanoyl-CoA in the cytosol. 12-methyl-tetra-decanoyl-ACP[acyl-carrier-protein] transferase (EC 2.3.1.180), encoded by WP_001045399.1 or SAG0354_RS116270. MetaNetX MNXR53360.
- acyl carrier protein + isobutyryl-CoA(4-) <-> 2-methylpropionyl-ACP,isobutyryl-ACP + CoA in the cytosol. 2-methylpropionyl-CoA[acyl-carrier-protein] transferase (EC 2.3.1.180), encoded by WP_001045399.1 or SAG0354_RS116270. MetaNetX MNXR53359.
- 14-methyl-pentadecanoyl-ACP + CoA <-> acyl carrier protein + fa6coa,Iso-C16:0 CoA Isohexadecanoyl-CoA in the cytosol. 14-methyl-pentadecanoyl-ACP[acyl-carrier-protein] transferase (EC 2.3.1.180), encoded by WP_001045399.1 or SAG0354_RS116270. MetaNetX MNXR53365.
- 15-methyl-hexa-decanoyl-ACP + CoA <-> acyl carrier protein + fa11coa, Iso-C17:0 CoA Isoheptadecanoyl-CoA in the cytosol. 15-methyl-hexa-decanoyl-ACP[acyl-carrier-protein] transferase (EC 2.3.1.180), encoded by WP_001045399.1 or SAG0354_RS116270. MetaNetX MNXR53363.
- 13-methyl-tetra-decanoyl-ACP + CoA <-> acyl carrier protein + fa3coa,Iso-C15:0 CoA Isopentadecanoyl-CoA in the cytosol. 13-methyl-tetra-decanoyl-ACP[acyl-carrier-protein] transferase (EC 2.3.1.180), encoded by SAG0354_RS116270 or WP_001045399.1. MetaNetX MNXR53362.
- 12-methyl-tridecanoyl-ACP + CoA <-> acyl carrier protein + fa1coa,Iso-C14:0 CoA Isotetradecanoyl-CoA in the cytosol. 12-methyl-tridecanoyl-ACP[acyl-carrier-protein] transferase (EC 2.3.1.180), encoded by WP_001045399.1 or SAG0354_RS116270. MetaNetX MNXR53364.
- acyl carrier protein + Isovaleryl-CoA <-> 3-methylbutanoyl-ACP,isovaleryl-ACP + CoA in the cytosol. 3-methylbutanoyl-CoA[acyl-carrier-protein] transferase (EC 2.3.1.180), encoded by WP_001045399.1 or SAG0354_RS116270. MetaNetX MNXR53358.
- CoA + Palmitoyl-ACP (n-C16:0ACP) <-> acyl carrier protein + Palmitoyl-CoA (n-C16:0CoA) in the cytosol. hexadecanoyl-ACP[acyl-carrier-protein] transferase (EC 2.3.1.180), encoded by WP_001045399.1 or SAG0354_RS116270. MetaNetX MNXR78083.
- CoA + Octadecanoyl-ACP (n-C18:0ACP) <-> acyl carrier protein + Stearoyl-CoA (n-C18:0CoA) in the cytosol. stearyl-ACP[acyl-carrier-protein] transferase (EC 2.3.1.180), encoded by WP_001045399.1 or SAG0354_RS116270. MetaNetX MNXR53368.
- CoA + Myristoyl-ACP (n-C14:0ACP) <-> acyl carrier protein + Tetradecanoyl-CoA (n-C14:0CoA) in the cytosol. tetradecanoyl-ACP[acyl-carrier-protein] transferase (EC 2.3.1.180), encoded by WP_001045399.1 or SAG0354_RS116270. MetaNetX MNXR53366.
- 1-tetradecanoyl-sn-glycerol 3-phosphate + Tetradecanoyl-CoA (n-C14:0CoA) -> CoA + 1,2-ditetradecanoyl-sn-glycerol 3-phosphate in the cytosol. myristoyl-1-acylglycerol-3-phosphate O-acyltransferase (EC 2.3.1.51), encoded by SAG0354_RS112205. MetaNetX MNXR94333.
- CTP + H+ + 1,2-ditetradecanoyl-sn-glycerol 3-phosphate -> CDP-1,2-ditetradecanoylglycerol + Diphosphate in the cytosol. CDP-diacylglycerol synthetase (n-C14:0) (EC 2.7.7.41), encoded by QOR44_RS09075 [WP_000664686.1] or SAG0354_RS118575. MetaNetX MNXR82152.
- CDP-1,2-ditetradecanoylglycerol + Glycerol 3-phosphate -> CMP + H+ + Phosphatidylglycerophosphate (ditetradecanoyl, n-C14:0) in the cytosol. Phosphatidylglycerol synthase (n-C14:0) (EC 2.7.8.5), encoded by WP_000976003.1 or SAG0354_RS120200. MetaNetX MNXR69693.
- H2O + Phosphatidylglycerophosphate (ditetradecanoyl, n-C14:0) -> Phosphatidylglycerol (ditetradecanoyl, n-C14:0) + phosphate in the cytosol. phosphatidylglycerol phosphate phosphatase (n-C14:0) (EC 3.1.3.27), encoded by SAG0354_RS117595. MetaNetX MNXR94243.
- 2 Phosphatidylglycerol (ditetradecanoyl, n-C14:0) <-> cardiolipin (tetratetradecanoyl, n-C14:0) + Glycerol in the cytosol. myristoyl-cardiolipin synthase (EC 2.7.8.-), encoded by SAG0354_RS121995. MetaNetX MNXR94338.
- 2 Phosphatidylglycerol (dihexadecanoyl, n-C16:0) <-> cardiolipin (tetrahexadecanoyl, n-C16:0) + Glycerol in the cytosol. palmitoyl-cardiolipin synthase (EC 2.7.8.-), encoded by SAG0354_RS121995. MetaNetX MNXR80553.
- 2 Phosphatidylglycerol (dioctadecanoyl, n-C18:0) <-> cardiolipin (tetraoctadecanoyl, n-C18:0) + Glycerol in the cytosol. stearoyl-cardiolipin synthase (EC 2.7.8.-), encoded by SAG0354_RS121995. MetaNetX MNXR80555.
- 2 Phosphatidylglycerol (12-methyl-tetradecanoyl, anteiso-C15) <-> cardiolipin (12-methyl-tetradecanoyl, anteiso-C15) + Glycerol in the cytosol. anteisopentadecanoyl-cardiolipin synthase (EC 2.7.8.-), encoded by SAG0354_RS121995. MetaNetX MNXR80560.
- 2 Phosphatidylglycerol (14-methyl-hexadecanoyl, anteiso-C17) <-> cardiolipin (14-methyl-hexadecanoyl, anteiso-C17) + Glycerol in the cytosol. anteisoheptadecanoyl-cardiolipin synthase (EC 2.7.8.-), encoded by SAG0354_RS121995. MetaNetX MNXR80557.
- 2 Phosphatidylglycerol (12-methyltridecanoyl, iso-C14) <-> cardiolipin (12-methyl-tridecanoyl, iso-C14) + Glycerol in the cytosol. isotetradecanoyl-cardiolipin synthase (EC 2.7.8.-), encoded by SAG0354_RS121995. MetaNetX MNXR80558.
- 2 Phosphatidylglycerol (13-methyltetradecanoyl, iso-C15) <-> cardiolipin (13-methyl-tetradecanoyl, iso-C15) + Glycerol in the cytosol. isopentadecanoyl-cardiolipin synthase (EC 2.7.8.-), encoded by SAG0354_RS121995. MetaNetX MNXR80559.
- 2 Phosphatidylglycerol (14-methylpentadecanoyl, iso-C16) <-> cardiolipin (14-methyl-pentadecanoyl, iso-C16) + Glycerol in the cytosol. isohexadecanoyl-cardiolipin synthase (EC 2.7.8.-), encoded by SAG0354_RS121995. MetaNetX MNXR80561.
- 2 Phosphatidylglycerol (15-methyl-hexadecanoyl, iso-C17) <-> cardiolipin (15-methyl-hexadecanoyl, iso-C17) + Glycerol in the cytosol. isoheptadecanoyl-cardiolipin synthase (EC 2.7.8.-), encoded by SAG0354_RS121995. MetaNetX MNXR80556.
- Glycerol + NAD+ -> glycerone + H+ + NADH in the cytosol. Glycerol dehydrogenase (EC 1.1.1.6), encoded by (SAG0354_RS121425 or WP_000862113.1 or SAG0354_RS120645 or QOR44_RS09470 [WP_000210838.1]) or (QOR44_RS09470 [WP_000210838.1] or WP_000862113.1 or SAG0354_RS120645 or SAG0354_RS121425). MetaNetX MNXR69172.
- ATP + Glycerol -> ADP + Glycerol 3-phosphate + H+ in the cytosol. Glycerol Kinase (EC 2.7.1.30), encoded by SAG0354_RS120935 or glpK [WP_000093527.1]. Rhea 21647; KEGG R00847; MetaNetX MNXR100348.
- Dodecanoyl-ACP (n-C12:0ACP) + Glycerol 3-phosphate -> 1-acyl-sn-glycerol 3-phosphate(2-) + acyl carrier protein in the cytosol. glycerol-3-phosphate acyltransferase (C12:0) (EC 2.3.1.15), encoded by WP_001021323.1 or (SAG0354_RS116675 and SAG0354_RS115485). MetaNetX MNXR55513.
- 1-acyl-sn-glycerol 3-phosphate(2-) + Dodecanoyl-ACP (n-C12:0ACP) -> acyl carrier protein + 1,2-didodecanoyl-sn-glycerol 3-phosphate in the cytosol. 1-tetradecanoyl-sn-glycerol 3-phosphate O-acyltransferase (n-C12:0) (EC 2.3.1.51), encoded by SAG0354_RS112205. MetaNetX MNXR68311.
- CTP + H+ + 1,2-didodecanoyl-sn-glycerol 3-phosphate -> CDP-1,2-didodecanoylglycerol + Diphosphate in the cytosol. CDP-diacylglycerol synthetase (n-C12:0) (EC 2.7.7.41), encoded by QOR44_RS09075 [WP_000664686.1] or SAG0354_RS118575. MetaNetX MNXR68647.
- CDP-1,2-didodecanoylglycerol + Glycerol 3-phosphate -> CMP + H+ + Phosphatidylglycerophosphate (didodecanoyl, n-C12:0) in the cytosol. Phosphatidylglycerol synthase (n-C12:0) (EC 2.7.8.5), encoded by WP_000976003.1 or SAG0354_RS120200. MetaNetX MNXR69692.
- H2O + Phosphatidylglycerophosphate (didodecanoyl, n-C12:0) -> Phosphatidylglycerol (didodecanoyl, n-C12:0) + phosphate in the cytosol. phosphatidylglycerol phosphate phosphatase (n-C14:0) (EC 3.1.3.27), encoded by SAG0354_RS117595. MetaNetX MNXR69680.
- Glycerol 3-phosphate + Myristoyl-ACP (n-C14:0ACP) -> 1-tetradecanoyl-sn-glycerol 3-phosphate + acyl carrier protein in the cytosol. glycerol-3-phosphate acyltransferase (C14:0) (EC 2.3.1.15), encoded by WP_001021323.1 or (SAG0354_RS115485 and SAG0354_RS116675). MetaNetX MNXR69065.
- 1-tetradecanoyl-sn-glycerol 3-phosphate + Myristoyl-ACP (n-C14:0ACP) -> acyl carrier protein + 1,2-ditetradecanoyl-sn-glycerol 3-phosphate in the cytosol. 1-tetradecanoyl-sn-glycerol 3-phosphate O-acyltransferase (n-C14:0) (EC 2.3.1.51), encoded by SAG0354_RS112205. MetaNetX MNXR81582.
- Glycerol 3-phosphate + cis-tetradec-7-enoyl-[acyl-carrier protein] (n-C14:1) -> 1-tetradec-7-enoyl-sn-glycerol 3-phosphate + acyl carrier protein in the cytosol. glycerol-3-phosphate acyltransferase (C14:1) (EC 2.3.1.15), encoded by WP_001021323.1 or (SAG0354_RS115485 and SAG0354_RS116675). MetaNetX MNXR69066.
- 1-tetradec-7-enoyl-sn-glycerol 3-phosphate + cis-tetradec-7-enoyl-[acyl-carrier protein] (n-C14:1) -> acyl carrier protein + 1,2-ditetradec-7-enoyl-sn-glycerol 3-phosphate in the cytosol. 1-tetradec-7-enoyl-sn-glycerol 3-phosphate O-acyltransferase (n-C14:1) (EC 2.3.1.51), encoded by SAG0354_RS112205. MetaNetX MNXR68313.
- CTP + H+ + 1,2-ditetradec-7-enoyl-sn-glycerol 3-phosphate -> CDP-1,2-ditetradec-7-enoylglycerol + Diphosphate in the cytosol. CDP-diacylglycerol synthetase (n-C14:1) (EC 2.7.7.41), encoded by SAG0354_RS118575 or QOR44_RS09075 [WP_000664686.1]. MetaNetX MNXR68649.
- CDP-1,2-ditetradec-7-enoylglycerol + Glycerol 3-phosphate -> CMP + H+ + Phosphatidylglycerophosphate (ditetradec-7-enoyl, n-C14:1) in the cytosol. Phosphatidylglycerol synthase (n-C14:1) (EC 2.7.8.5), encoded by SAG0354_RS120200 or WP_000976003.1. MetaNetX MNXR69694.
- H2O + Phosphatidylglycerophosphate (ditetradec-7-enoyl, n-C14:1) -> Phosphatidylglycerol (ditetradec-7-enoyl, n-C14:1) + phosphate in the cytosol. phosphatidylglycerol phosphate phosphatase (n-C14:1) (EC 3.1.3.27), encoded by SAG0354_RS117595. MetaNetX MNXR94244.
- Glycerol 3-phosphate + Palmitoyl-ACP (n-C16:0ACP) -> 1-hexadecanoyl-sn-glycerol 3-phosphate + acyl carrier protein in the cytosol. glycerol-3-phosphate acyltransferase (C16:0) (EC 2.3.1.15), encoded by WP_001021323.1 or (SAG0354_RS115485 and SAG0354_RS116675). MetaNetX MNXR69067.
- 1-hexadecanoyl-sn-glycerol 3-phosphate + Palmitoyl-CoA (n-C16:0CoA) -> CoA + 1,2-dihexadecanoyl-sn-glycerol 3-phosphate in the cytosol. palmitoyl-1-acylglycerol-3-phosphate O-acyltransferase (EC 2.3.1.51), encoded by SAG0354_RS112205. MetaNetX MNXR94332.
- CTP + H+ + 1,2-dihexadecanoyl-sn-glycerol 3-phosphate -> CDP-1,2-dihexadecanoylglycerol + Diphosphate in the cytosol. CDP-diacylglycerol synthetase (n-C16:0) (EC 2.7.7.41), encoded by SAG0354_RS118575 or QOR44_RS09075 [WP_000664686.1]. MetaNetX MNXR82153.
- CDP-1,2-dihexadecanoylglycerol + Glycerol 3-phosphate -> CMP + H+ + Phosphatidylglycerophosphate (dihexadecanoyl, n-C16:0) in the cytosol. Phosphatidylglycerol synthase (n-C16:0) (EC 2.7.8.5), encoded by SAG0354_RS120200 or WP_000976003.1. MetaNetX MNXR69695.
- H2O + Phosphatidylglycerophosphate (dihexadecanoyl, n-C16:0) -> Phosphatidylglycerol (dihexadecanoyl, n-C16:0) + phosphate in the cytosol. phosphatidylglycerol phosphate phosphatase (n-C16:0) (EC 3.1.3.27), encoded by SAG0354_RS117595. MetaNetX MNXR69683.
- 1-hexadecanoyl-sn-glycerol 3-phosphate + Palmitoyl-ACP (n-C16:0ACP) -> acyl carrier protein + 1,2-dihexadecanoyl-sn-glycerol 3-phosphate in the cytosol. 1-hexadecanoyl-sn-glycerol 3-phosphate O-acyltransferase (n-C16:0) (EC 2.3.1.51), encoded by SAG0354_RS112205. MetaNetX MNXR81583.
- Glycerol 3-phosphate + cis-hexadec-9-enoyl-[acyl-carrier protein] (n-C16:1) -> 1-hexadec-9-enoyl-sn-glycerol 3-phosphate + acyl carrier protein in the cytosol. glycerol-3-phosphate acyltransferase (C16:1) (EC 2.3.1.15), encoded by WP_001021323.1 or (SAG0354_RS116675 and SAG0354_RS115485). MetaNetX MNXR82925.
- 1-hexadec-9-enoyl-sn-glycerol 3-phosphate + cis-hexadec-9-enoyl-[acyl-carrier protein] (n-C16:1) -> acyl carrier protein + 1,2-dihexadec-9-enoyl-sn-glycerol 3-phosphate in the cytosol. 1-hexadec-7-enoyl-sn-glycerol 3-phosphate O-acyltransferase (n-C16:1) (EC 2.3.1.51), encoded by SAG0354_RS112205. MetaNetX MNXR81585.
- CTP + H+ + 1,2-dihexadec-9-enoyl-sn-glycerol 3-phosphate -> CDP-1,2-dihexadec-9-enoylglycerol + Diphosphate in the cytosol. CDP-diacylglycerol synthetase (n-C16:1) (EC 2.7.7.41), encoded by SAG0354_RS118575 or QOR44_RS09075 [WP_000664686.1]. MetaNetX MNXR68652.
- CDP-1,2-dihexadec-9-enoylglycerol + Glycerol 3-phosphate -> CMP + H+ + Phosphatidylglycerophosphate (dihexadec-9-enoyl, n-C16:1) in the cytosol. Phosphatidylglycerol synthase (n-C16:1) (EC 2.7.8.5), encoded by WP_000976003.1 or SAG0354_RS120200. MetaNetX MNXR69697.
- H2O + Phosphatidylglycerophosphate (dihexadec-9-enoyl, n-C16:1) -> Phosphatidylglycerol (dihexadec-9-enoyl, n-C16:1) + phosphate in the cytosol. phosphatidylglycerol phosphate phosphatase (n-C16:1) (EC 3.1.3.27), encoded by SAG0354_RS117595. MetaNetX MNXR69685.
- Glycerol 3-phosphate + Octadecanoyl-ACP (n-C18:0ACP) -> 1-octadecanoyl-sn-glycerol 3-phosphate + acyl carrier protein in the cytosol. glycerol-3-phosphate acyltransferase (C18:0) (EC 2.3.1.15), encoded by WP_001021323.1 or (SAG0354_RS115485 and SAG0354_RS116675). MetaNetX MNXR82926.
- 1-octadecanoyl-sn-glycerol 3-phosphate + Stearoyl-CoA (n-C18:0CoA) -> CoA + 1,2-dioctadecanoyl-sn-glycerol 3-phosphate in the cytosol. stearoyl-1-acylglycerol-3-phosphate O-acyltransferase (EC 2.3.1.51), encoded by SAG0354_RS112205. MetaNetX MNXR94334.
- CTP + H+ + 1,2-dioctadecanoyl-sn-glycerol 3-phosphate -> CDP-1,2-dioctadecanoylglycerol + Diphosphate in the cytosol. CDP-diacylglycerol synthetase (n-C18:0) (EC 2.7.7.41), encoded by SAG0354_RS118575 or QOR44_RS09075 [WP_000664686.1]. MetaNetX MNXR82154.
- CDP-1,2-dioctadecanoylglycerol + Glycerol 3-phosphate -> CMP + H+ + Phosphatidylglycerophosphate (dioctadecanoyl, n-C18:0) in the cytosol. Phosphatidylglycerol synthase (n-C18:0) (EC 2.7.8.5), encoded by SAG0354_RS120200 or WP_000976003.1. MetaNetX MNXR69698.
- H2O + Phosphatidylglycerophosphate (dioctadecanoyl, n-C18:0) -> Phosphatidylglycerol (dioctadecanoyl, n-C18:0) + phosphate in the cytosol. phosphatidylglycerol phosphate phosphatase (n-C18:0) (EC 3.1.3.27), encoded by SAG0354_RS117595. MetaNetX MNXR69686.
- CDP-1,2-dioctadecanoylglycerol + L-serine -> CMP + H+ + phosphatidylserine (dioctadecanoyl, n-C18:0) in the cytosol. Phosphatidylserine syntase (n-C18:0) (EC 2.7.8.8), no gene assigned. MetaNetX MNXR69817.
- H+ + phosphatidylserine (dioctadecanoyl, n-C18:0) -> CO2 + phosphatidylethanolamine (dioctadecanoyl, n-C18:0) in the cytosol. Phosphatidylserine decarboxylase (n-C18:0) (EC 4.1.1.65), no gene assigned. MetaNetX MNXR69806.
- H2O + 1,2-dioctadecanoyl-sn-glycerol 3-phosphate -> 1,2-Diacyl-sn-glycerol (dioctadecanoyl, n-C18:0) + phosphate in the cytosol. Phosphatidate phosphatase (n-C18:0) (EC 3.1.3.4), no gene assigned. MetaNetX MNXR94236.
- 1,2-Diacyl-sn-glycerol (dioctadecanoyl, n-C18:0) + ATP -> ADP + H+ + 1,2-dioctadecanoyl-sn-glycerol 3-phosphate in the cytosol. diacylglycerol kinase (n-C18:0) (EC 2.7.1.107), encoded by WP_000744293.1 or WP_000177413.1 or WP_000833757.1 or SAG0354_RS113895. MetaNetX MNXR94183.
- 1-octadecanoyl-sn-glycerol 3-phosphate + Octadecanoyl-ACP (n-C18:0ACP) -> acyl carrier protein + 1,2-dioctadecanoyl-sn-glycerol 3-phosphate in the cytosol. 1-octadecanoyl-sn-glycerol 3-phosphate O-acyltransferase (n-C18:0) (EC 2.3.1.51), encoded by SAG0354_RS112205. MetaNetX MNXR81586.
- Glycerol 3-phosphate + cis-octadec-11-enoyl-[acyl-carrier protein] (n-C18:1) -> 1-octadec-11-enoyl-sn-glycerol 3-phosphate + acyl carrier protein in the cytosol. glycerol-3-phosphate acyltransferase (C18:1) (EC 2.3.1.15), encoded by WP_001021323.1 or (SAG0354_RS115485 and SAG0354_RS116675). MetaNetX MNXR82928.
- 1-octadec-11-enoyl-sn-glycerol 3-phosphate + cis-octadec-11-enoyl-[acyl-carrier protein] (n-C18:1) -> acyl carrier protein + 1,2-dioctadec-11-enoyl-sn-glycerol 3-phosphate in the cytosol. 1-octadec-7-enoyl-sn-glycerol 3-phosphate O-acyltransferase (n-C18:1) (EC 2.3.1.51), encoded by SAG0354_RS112205. MetaNetX MNXR81588.
- CTP + H+ + 1,2-dioctadec-11-enoyl-sn-glycerol 3-phosphate -> CDP-1,2-dioctadec-11-enoylglycerol + Diphosphate in the cytosol. CDP-diacylglycerol synthetase (n-C18:1) (EC 2.7.7.41), encoded by SAG0354_RS118575 or QOR44_RS09075 [WP_000664686.1]. MetaNetX MNXR68654.
- CDP-1,2-dioctadec-11-enoylglycerol + Glycerol 3-phosphate -> CMP + H+ + Phosphatidylglycerophosphate (dioctadec-11-enoyl, n-C18:1) in the cytosol. Phosphatidylglycerol synthase (n-C18:1) (EC 2.7.8.5), encoded by SAG0354_RS120200 or WP_000976003.1. MetaNetX MNXR69699.
- H2O + Phosphatidylglycerophosphate (dioctadec-11-enoyl, n-C18:1) -> Phosphatidylglycerol (dioctadec-11-enoyl, n-C18:1) + phosphate in the cytosol. phosphatidylglycerol phosphate phosphatase (n-C18:1) (EC 3.1.3.27), encoded by SAG0354_RS117595. MetaNetX MNXR69687.
- fa4coa,Anteiso-C15:0 CoA Anteisopentadecanoyl-CoA + Glycerol 3-phosphate + H+ -> 1-anteisopentadecanoyl-sn-glycerol 3-phosphate (12-methyl-tetradecanoyl, anteiso-C15) + CoA in the cytosol. anteisopentadecanoyl-glycerol-3-phosphate O-acyltransferase (EC 2.3.1.15), encoded by WP_001021323.1 or (SAG0354_RS115485 and SAG0354_RS116675). MetaNetX MNXR28666.
- 1-anteisopentadecanoyl-sn-glycerol 3-phosphate (12-methyl-tetradecanoyl, anteiso-C15) + fa4coa,Anteiso-C15:0 CoA Anteisopentadecanoyl-CoA -> CoA + H+ + 1,2-dianteisopentadecanoyl-sn-glycerol 3-phosphate (12-methyl-tetradecanoyl, anteiso-C15) in the cytosol. anteisopentadecanoyl-1-acylglycerol-3-phosphate O-acyltransferase (EC 2.3.1.51), encoded by SAG0354_RS112205. MetaNetX MNXR28675.
- CTP + H+ + 1,2-dianteisopentadecanoyl-sn-glycerol 3-phosphate (12-methyl-tetradecanoyl, anteiso-C15) -> CDP-1,2-dianteisopentadecanoylglycerol (12-methyl-tetradecanoyl, anteiso-C15) + Diphosphate in the cytosol. anteisopentadecanoyl-phosphatidate cytidylyltransferase (EC 2.7.7.41), encoded by SAG0354_RS118575 or QOR44_RS09075 [WP_000664686.1]. MetaNetX MNXR80505.
- CDP-1,2-dianteisopentadecanoylglycerol (12-methyl-tetradecanoyl, anteiso-C15) + Glycerol 3-phosphate -> CMP + H+ + Phosphatidylglycerophosphate (12-methyl-tetradecanoyl, anteiso-C15) in the cytosol. anteisopentadecanoyl-CDPdiacylglycerolsn-glycerol-3-phosphate 3-phosphatidyltransferase (EC 2.7.8.5), encoded by WP_000976003.1 or SAG0354_RS120200. MetaNetX MNXR28720.
- H2O + Phosphatidylglycerophosphate (12-methyl-tetradecanoyl, anteiso-C15) -> Phosphatidylglycerol (12-methyl-tetradecanoyl, anteiso-C15) + phosphate in the cytosol. anteisopentadecanoyl-Phosphatidylglycerophosphate phosphohydrolase (EC 3.1.3.27), encoded by SAG0354_RS117595. MetaNetX MNXR28726.
- fa12coa,Anteiso-C17:0 CoA Anteisoheptadecanoyl-CoA + Glycerol 3-phosphate -> 1-anteisoheptadecanoyl-sn-glycerol 3-phosphate (14-methyl-hexadecanoyl, anteiso-C17) + CoA in the cytosol. anteisoheptadecanoyl-glycerol-3-phosphate O-acyltransferase (EC 2.3.1.15), encoded by WP_001021323.1 or (SAG0354_RS115485 and SAG0354_RS116675). MetaNetX MNXR28663.
- 1-anteisoheptadecanoyl-sn-glycerol 3-phosphate (14-methyl-hexadecanoyl, anteiso-C17) + fa12coa,Anteiso-C17:0 CoA Anteisoheptadecanoyl-CoA -> CoA + 1,2-dianteisoheptadecanoyl-sn-glycerol 3-phosphate (14-methyl-hexadecanoyl, anteiso-C17) in the cytosol. anteisoheptadecanoyl-1-acylglycerol-3-phosphate O-acyltransferase (EC 2.3.1.51), encoded by SAG0354_RS112205. MetaNetX MNXR28671.
- CTP + H+ + 1,2-dianteisoheptadecanoyl-sn-glycerol 3-phosphate (14-methyl-hexadecanoyl, anteiso-C17) -> CDP-1,2-dianteisoheptadecanoylglycerol (14-methyl-hexadecanoyl, anteiso-C17) + Diphosphate in the cytosol. anteisoheptadecanoyl-phosphatidate cytidylyltransferase (EC 2.7.7.41), encoded by QOR44_RS09075 [WP_000664686.1] or SAG0354_RS118575. MetaNetX MNXR80502.
- CDP-1,2-dianteisoheptadecanoylglycerol (14-methyl-hexadecanoyl, anteiso-C17) + Glycerol 3-phosphate -> CMP + H+ + Phosphatidylglycerophosphate (14-methyl-hexadecanoyl, anteiso-C17) in the cytosol. anteisoheptadecanoyl-CDPdiacylglycerolsn-glycerol-3-phosphate 3-phosphatidyltransferase (EC 2.7.8.5), encoded by SAG0354_RS120200 or WP_000976003.1. MetaNetX MNXR28717.
- H2O + Phosphatidylglycerophosphate (14-methyl-hexadecanoyl, anteiso-C17) -> Phosphatidylglycerol (14-methyl-hexadecanoyl, anteiso-C17) + phosphate in the cytosol. anteisoheptadecanoyl-Phosphatidylglycerophosphate phosphohydrolase (EC 3.1.3.27), encoded by SAG0354_RS117595. MetaNetX MNXR28723.
- CDP-1,2-dianteisoheptadecanoylglycerol (14-methyl-hexadecanoyl, anteiso-C17) + L-serine -> CMP + H+ + Phosphatidylserine (14-methyl-hexadecanoyl, anteiso-C17) in the cytosol. anteisoheptadecanoyl-CDPdiacylglycerol-serine O-phosphatidyltransferase (EC 2.7.8.8), no gene assigned. MetaNetX MNXR28684.
- H+ + Phosphatidylserine (14-methyl-hexadecanoyl, anteiso-C17) -> CO2 + Phosphatidylethanolamine (14-methyl-hexadecanoyl, anteiso-C17) in the cytosol. anteisoheptadecanoyl-phosphatidylserine decarboxylase (EC 4.1.1.65), no gene assigned. MetaNetX MNXR28690.
- H2O + 1,2-dianteisoheptadecanoyl-sn-glycerol 3-phosphate (14-methyl-hexadecanoyl, anteiso-C17) -> 1,2-Dianteisoheptadecanoyl-sn-glycerol + phosphate in the cytosol. anteisoheptadecanoyl-phosphatidic acid phosphatase (EC 3.1.3.4), no gene assigned. MetaNetX MNXR28696.
- 1,2-Dianteisoheptadecanoyl-sn-glycerol + UDPglucose <-> H+ + Monoglucosyl-1,2 dianteisoheptadecanoylglycerol + UDP in the cytosol. anteisoheptadecanoyl-UDP-glucosyltransferase (monoglucosyl), no gene assigned. MetaNetX MNXR80529.
- Monoglucosyl-1,2 dianteisoheptadecanoylglycerol + UDPglucose <-> Diglucosyl-1,2 dianteisoheptadecanoylglycerol + H+ + UDP in the cytosol. anteisoheptadecanoyl-UDP-glucosyltransferase (diglucosyl), no gene assigned. MetaNetX MNXR80520.
- 1,2-Dianteisoheptadecanoyl-sn-glycerol + ATP -> ADP + H+ + 1,2-dianteisoheptadecanoyl-sn-glycerol 3-phosphate (14-methyl-hexadecanoyl, anteiso-C17) in the cytosol. anteisoheptadecanoyl-Diacylglycerol kinase (EC 2.7.1.107), encoded by SAG0354_RS113895 or WP_000744293.1 or WP_000177413.1 or WP_000833757.1. MetaNetX MNXR28711.
- Glycerol 3-phosphate + H+ + fa1coa,Iso-C14:0 CoA Isotetradecanoyl-CoA -> 1-isotetradecanoyl-sn-glycerol 3-phosphate (12-methyl-tridecanoyl, iso-C14) + CoA in the cytosol. isotetradecanoyl-glycerol-3-phosphate O-acyltransferase (EC 2.3.1.15), encoded by WP_001021323.1 or (SAG0354_RS115485 and SAG0354_RS116675). MetaNetX MNXR28664.
- 1-isotetradecanoyl-sn-glycerol 3-phosphate (12-methyl-tridecanoyl, iso-C14) + fa1coa,Iso-C14:0 CoA Isotetradecanoyl-CoA -> CoA + H+ + 1,2-diisotetradecanoyl-sn-glycerol 3-phosphate (12-methyl-tridecanoyl, iso-C14) in the cytosol. isotetradecanoyl-1-acylglycerol-3-phosphate O-acyltransferase (EC 2.3.1.51), encoded by SAG0354_RS112205. MetaNetX MNXR28673.
- CTP + H+ + 1,2-diisotetradecanoyl-sn-glycerol 3-phosphate (12-methyl-tridecanoyl, iso-C14) -> CDP-1,2-diisotetradecanoylglycerol (12-methyl-tridecanoyl, iso-C14) + Diphosphate in the cytosol. isotetradecanoyl-phosphatidate cytidylyltransferase (EC 2.7.7.41), encoded by QOR44_RS09075 [WP_000664686.1] or SAG0354_RS118575. MetaNetX MNXR80503.
- CDP-1,2-diisotetradecanoylglycerol (12-methyl-tridecanoyl, iso-C14) + Glycerol 3-phosphate -> CMP + H+ + Phosphatidylglycerophosphate (12-methyltridecanoyl, iso-C14) in the cytosol. isotetradecanoyl-CDPdiacylglycerolsn-glycerol-3-phosphate 3-phosphatidyltransferase (EC 2.7.8.5), encoded by WP_000976003.1 or SAG0354_RS120200. MetaNetX MNXR28718.
- H2O + Phosphatidylglycerophosphate (12-methyltridecanoyl, iso-C14) -> Phosphatidylglycerol (12-methyltridecanoyl, iso-C14) + phosphate in the cytosol. isotetradecanoyl-Phosphatidylglycerophosphate phosphohydrolase (EC 3.1.3.27), encoded by SAG0354_RS117595. MetaNetX MNXR28724.
- Glycerol 3-phosphate + H+ + fa3coa,Iso-C15:0 CoA Isopentadecanoyl-CoA -> 1-isopentadecanoyl-sn-glycerol 3-phosphate (13-methyl-tetradecanoyl, iso-C15) + CoA in the cytosol. isopentadecanoyl-glycerol-3-phosphate O-acyltransferase (EC 2.3.1.15), encoded by WP_001021323.1 or (SAG0354_RS116675 and SAG0354_RS115485). MetaNetX MNXR28665.
- 1-isopentadecanoyl-sn-glycerol 3-phosphate (13-methyl-tetradecanoyl, iso-C15) + fa3coa,Iso-C15:0 CoA Isopentadecanoyl-CoA -> CoA + H+ + 1,2-diisopentadecanoyl-sn-glycerol 3-phosphate (13-methyl-tetradecanoyl, iso-C15) in the cytosol. isopentadecanoyl-1-acylglycerol-3-phosphate O-acyltransferase (EC 2.3.1.51), encoded by SAG0354_RS112205. MetaNetX MNXR28674.
- CTP + H+ + 1,2-diisopentadecanoyl-sn-glycerol 3-phosphate (13-methyl-tetradecanoyl, iso-C15) -> CDP-1,2-diisopentadecanoylglycerol (13-methyl-tetradecanoyl, iso-C15) + Diphosphate in the cytosol. isopentadecanoyl-phosphatidate cytidylyltransferase (EC 2.7.7.41), encoded by SAG0354_RS118575 or QOR44_RS09075 [WP_000664686.1]. MetaNetX MNXR80504.
- CDP-1,2-diisopentadecanoylglycerol (13-methyl-tetradecanoyl, iso-C15) + Glycerol 3-phosphate -> CMP + H+ + Phosphatidylglycerophosphate (13-methyltetradecanoyl, iso-C15) in the cytosol. isopentadecanoyl-CDPdiacylglycerolsn-glycerol-3-phosphate 3-phosphatidyltransferase (EC 2.7.8.5), encoded by WP_000976003.1 or SAG0354_RS120200. MetaNetX MNXR28719.
- H2O + Phosphatidylglycerophosphate (13-methyltetradecanoyl, iso-C15) -> Phosphatidylglycerol (13-methyltetradecanoyl, iso-C15) + phosphate in the cytosol. isopentadecanoyl-Phosphatidylglycerophosphate phosphohydrolase (EC 3.1.3.27), encoded by SAG0354_RS117595. MetaNetX MNXR28725.
- Glycerol 3-phosphate + H+ + fa6coa,Iso-C16:0 CoA Isohexadecanoyl-CoA -> 1-isohexadecanoyl-sn-glycerol 3-phosphate (14-methyl-pentadecanoyl, iso-C16) + CoA in the cytosol. isohexadecanoyl-glycerol-3-phosphate O-acyltransferase (EC 2.3.1.15), encoded by WP_001021323.1 or (SAG0354_RS115485 and SAG0354_RS116675). MetaNetX MNXR28667.
- 1-isohexadecanoyl-sn-glycerol 3-phosphate (14-methyl-pentadecanoyl, iso-C16) + fa6coa,Iso-C16:0 CoA Isohexadecanoyl-CoA -> CoA + H+ + 1,2-diisohexadecanoyl-sn-glycerol 3-phosphate (14-methyl-pentadecanoyl, iso-C16) in the cytosol. isohexadecanoyl-1-acylglycerol-3-phosphate O-acyltransferase (EC 2.3.1.51), encoded by SAG0354_RS112205. MetaNetX MNXR28676.
- CTP + H+ + 1,2-diisohexadecanoyl-sn-glycerol 3-phosphate (14-methyl-pentadecanoyl, iso-C16) -> CDP-1,2-diisohexadecanoylglycerol (14-methyl-pentadecanoyl, iso-C16) + Diphosphate in the cytosol. isohexadecanoyl-phosphatidate cytidylyltransferase (EC 2.7.7.41), encoded by QOR44_RS09075 [WP_000664686.1] or SAG0354_RS118575. MetaNetX MNXR80506.
- CDP-1,2-diisohexadecanoylglycerol (14-methyl-pentadecanoyl, iso-C16) + Glycerol 3-phosphate -> CMP + H+ + Phosphatidylglycerophosphate (14-methylpentadecanoyl, iso-C16) in the cytosol. isohexadecanoyl-CDPdiacylglycerolsn-glycerol-3-phosphate 3-phosphatidyltransferase (EC 2.7.8.5), encoded by WP_000976003.1 or SAG0354_RS120200. MetaNetX MNXR28721.
- H2O + Phosphatidylglycerophosphate (14-methylpentadecanoyl, iso-C16) -> Phosphatidylglycerol (14-methylpentadecanoyl, iso-C16) + phosphate in the cytosol. isohexadecanoyl-Phosphatidylglycerophosphate phosphohydrolase (EC 3.1.3.27), encoded by SAG0354_RS117595. MetaNetX MNXR28727.
- Glycerol 3-phosphate + fa11coa, Iso-C17:0 CoA Isoheptadecanoyl-CoA -> 1-isoheptadecanoyl-sn-glycerol 3-phosphate (15-methyl-hexadecanoyl, iso-C17) + CoA in the cytosol. isoheptadecanoyl-glycerol-3-phosphate O-acyltransferase (EC 2.3.1.15), encoded by WP_001021323.1 or (SAG0354_RS115485 and SAG0354_RS116675). MetaNetX MNXR28662.
- 1-isoheptadecanoyl-sn-glycerol 3-phosphate (15-methyl-hexadecanoyl, iso-C17) + fa11coa, Iso-C17:0 CoA Isoheptadecanoyl-CoA -> CoA + 1,2-diisoheptadecanoyl-sn-glycerol 3-phosphate (15-methyl-hexadecanoyl, iso-C17) in the cytosol. isoheptadecanoyl-1-acylglycerol-3-phosphate O-acyltransferase (EC 2.3.1.51), encoded by SAG0354_RS112205. MetaNetX MNXR28672.
- CTP + H+ + 1,2-diisoheptadecanoyl-sn-glycerol 3-phosphate (15-methyl-hexadecanoyl, iso-C17) -> CDP-1,2-diisoheptadecanoylglycerol (15-methyl-hexadecanoyl, iso-C17) + Diphosphate in the cytosol. isoheptadecanoyl-phosphatidate cytidylyltransferase (EC 2.7.7.41), encoded by SAG0354_RS118575 or QOR44_RS09075 [WP_000664686.1]. MetaNetX MNXR80501.
- CDP-1,2-diisoheptadecanoylglycerol (15-methyl-hexadecanoyl, iso-C17) + Glycerol 3-phosphate -> CMP + H+ + Phosphatidylglycerophosphate (15-methyl-hexadecanoyl, iso-C17) in the cytosol. isoheptadecanoyl-CDPdiacylglycerolsn-glycerol-3-phosphate 3-phosphatidyltransferase (EC 2.7.8.5), encoded by SAG0354_RS120200 or WP_000976003.1. MetaNetX MNXR28716.
- H2O + Phosphatidylglycerophosphate (15-methyl-hexadecanoyl, iso-C17) -> Phosphatidylglycerol (15-methyl-hexadecanoyl, iso-C17) + phosphate in the cytosol. isoheptadecanoyl-Phosphatidylglycerophosphate phosphohydrolase (EC 3.1.3.27), encoded by SAG0354_RS117595. MetaNetX MNXR28722.
- CDP-1,2-diisoheptadecanoylglycerol (15-methyl-hexadecanoyl, iso-C17) + L-serine -> CMP + H+ + Phosphatidylserine (15-methyl-hexadecanoyl, iso-C17) in the cytosol. isoheptadecanoyl-CDPdiacylglycerol-serine O-phosphatidyltransferase (EC 2.7.8.8), no gene assigned. MetaNetX MNXR28683.
- H+ + Phosphatidylserine (15-methyl-hexadecanoyl, iso-C17) -> CO2 + Phosphatidylethanolamine (15-methyl-hexadecanoyl, iso-C17) in the cytosol. isoheptadecanoyl-phosphatidylserine decarboxylase (EC 4.1.1.65), no gene assigned. MetaNetX MNXR28689.
- H2O + 1,2-diisoheptadecanoyl-sn-glycerol 3-phosphate (15-methyl-hexadecanoyl, iso-C17) -> 1,2-Diisoheptadecanoyl-sn-glycerol + phosphate in the cytosol. isoheptadecanoyl-phosphatidic acid phosphatase (EC 3.1.3.4), no gene assigned. MetaNetX MNXR28695.
- 1,2-Diisoheptadecanoyl-sn-glycerol + ATP -> ADP + H+ + 1,2-diisoheptadecanoyl-sn-glycerol 3-phosphate (15-methyl-hexadecanoyl, iso-C17) in the cytosol. isoheptadecanoyl-Diacylglycerol kinase (EC 2.7.1.107), encoded by WP_000177413.1 or WP_000833757.1 or WP_000744293.1 or SAG0354_RS113895. MetaNetX MNXR28710.
- CTP + Glycerol 3-phosphate + H+ -> CDPglycerol + Diphosphate in the cytosol. glycerol-3-phosphate cytidylyltransferase (EC 2.7.7.39), no gene assigned. MetaNetX MNXR99874.
- Glycerol 3-phosphate + NAD+ <-> Dihydroxyacetone phosphate + H+ + NADH in the cytosol. Glycerol-3-Phosphate Dehydrogenase (NAD) (EC 1.1.1.94), encoded by SAG0354_RS115000 or SAG0354_RS115000. MetaNetX MNXR2438.
- Glycerol 3-phosphate + NADP+ -> Dihydroxyacetone phosphate + H+ + NADPH in the cytosol. glycerol-3-phosphate dehydrogenase (NADP) (EC 1.1.1.94), encoded by SAG0354_RS115000 or SAG0354_RS115000. Rhea 11099; KEGG R00844; MetaNetX MNXR99877.
- Glycerol 3-phosphate + O2 -> Dihydroxyacetone phosphate + Hydrogen peroxide in the cytosol. glycerol 3 phosphate oxidase (EC 1.1.3.21), encoded by SAG0354_RS120930 or glpO [WP_000396084.1]. MetaNetX MNXR14674.
- Acetyl-CoA + H2O + 2,3,4,5-Tetrahydrodipicolinate <-> N Acetyl L 2 amino 6 oxopimelate + CoA in the cytosol. apolipoprotein N acyl transferase (EC 2.3.1.-), encoded by 1154945.3.1335.peg. MetaNetX MNXR7835.
- Choline + NADP+ <-> betaine aldehyde + H+ + NADPH in the cytosol. Choline dehydrogenase (NADP), encoded by QOR44_RS07990 [WP_001200719.1] or SAG0354_RS115325 or SAG0354_RS115330 or SAG0354_RS115045.
- ATP + Choline -> ADP + choline phosphate(1-) + H+ in the cytosol. Choline Kinase (EC 2.7.1.32), encoded by WP_000659719.1 or SAG0354_RS113060. Rhea 12840; KEGG R01021; MetaNetX MNXR96702.
- CTP + D-Fructose 6-phosphate <-> CDP + D-Fructose 1,6-bisphosphate + H+ in the cytosol. CTP:D-fructose-6-phosphate 1-phosphotransferase, encoded by SAG0354_RS118395.
- 1,2-Diacyl-sn-glycerol (didodecanoyl, n-C12:0) + ATP -> ADP + H+ + 1,2-didodecanoyl-sn-glycerol 3-phosphate in the cytosol. diacylglycerol kinase (n-C12:0) (EC 2.7.1.107), encoded by SAG0354_RS113895 or WP_000744293.1 or WP_000177413.1 or WP_000833757.1. MetaNetX MNXR94179.
- 1,2-Diacyl-sn-glycerol (ditetradecanoyl, n-C14:0) + ATP -> ADP + H+ + 1,2-ditetradecanoyl-sn-glycerol 3-phosphate in the cytosol. diacylglycerol kinase (n-C14:0) (EC 2.7.1.107), encoded by SAG0354_RS113895 or WP_000177413.1 or WP_000833757.1 or WP_000744293.1. MetaNetX MNXR94180.
- 1,2-Diacyl-sn-glycerol (ditetradec-7-enoyl, n-C14:1) + ATP -> ADP + H+ + 1,2-ditetradec-7-enoyl-sn-glycerol 3-phosphate in the cytosol. diacylglycerol kinase (n-C14:1) (EC 2.7.1.107), encoded by WP_000177413.1 or WP_000833757.1 or WP_000744293.1 or SAG0354_RS113895. MetaNetX MNXR94181.
- 1,2-Diacyl-sn-glycerol (dihexadecanoyl, n-C16:0) + ATP -> ADP + H+ + 1,2-dihexadecanoyl-sn-glycerol 3-phosphate in the cytosol. diacylglycerol kinase (n-C16:0) (EC 2.7.1.107), encoded by WP_000744293.1 or WP_000177413.1 or WP_000833757.1 or SAG0354_RS113895. MetaNetX MNXR82117.
- 1,2-Diacyl-sn-glycerol (dihexadec-9-enoyl, n-C16:1) + ATP -> ADP + H+ + 1,2-dihexadec-9-enoyl-sn-glycerol 3-phosphate in the cytosol. diacylglycerol kinase (n-C16:1) (EC 2.7.1.107), encoded by WP_000177413.1 or WP_000833757.1 or WP_000744293.1 or SAG0354_RS113895. MetaNetX MNXR94182.
- 1,2-Diacyl-sn-glycerol (dioctadec-11-enoyl, n-C18:1) + ATP -> ADP + H+ + 1,2-dioctadec-11-enoyl-sn-glycerol 3-phosphate in the cytosol. diacylglycerol kinase (n-C18:1) (EC 2.7.1.107), encoded by WP_000177413.1 or WP_000833757.1 or WP_000744293.1 or SAG0354_RS113895. MetaNetX MNXR94184.
- (2-Aminoethyl)phosphonate + CTP + H+ -> CMP-2-aminoethylphosphonate + Diphosphate in the cytosol. Ethanolamine-Phosphate Cytidylyltransferase (EC 2.7.7.14), encoded by SAG0354_RS117840.
- 1,2-Dianteisopentadecanoyl-sn-glycerol + ATP -> ADP + H+ + 1,2-dianteisopentadecanoyl-sn-glycerol 3-phosphate (12-methyl-tetradecanoyl, anteiso-C15) in the cytosol. anteisopentadecanoyl-Diacylglycerol kinase (EC 2.7.1.107), encoded by SAG0354_RS113895 or WP_000744293.1 or WP_000833757.1 or WP_000177413.1. MetaNetX MNXR28714.
- 1,2-Diisohexadecanoyl-sn-glycerol + ATP -> ADP + H+ + 1,2-diisohexadecanoyl-sn-glycerol 3-phosphate (14-methyl-pentadecanoyl, iso-C16) in the cytosol. isohexadecanoyl-Diacylglycerol kinase (EC 2.7.1.107), encoded by WP_000744293.1 or WP_000177413.1 or WP_000833757.1 or SAG0354_RS113895. MetaNetX MNXR28715.
- 1,2-Diisopentadecanoyl-sn-glycerol + ATP -> ADP + H+ + 1,2-diisopentadecanoyl-sn-glycerol 3-phosphate (13-methyl-tetradecanoyl, iso-C15) in the cytosol. isopentadecanoyl-Diacylglycerol kinase (EC 2.7.1.107), encoded by WP_000177413.1 or WP_000833757.1 or WP_000744293.1 or SAG0354_RS113895. MetaNetX MNXR28713.
- 1,2-Diisotetradecanoyl-sn-glycerol + ATP -> ADP + H+ + 1,2-diisotetradecanoyl-sn-glycerol 3-phosphate (12-methyl-tridecanoyl, iso-C14) in the cytosol. isotetradecanoyl-Diacylglycerol kinase (EC 2.7.1.107), encoded by SAG0354_RS113895 or WP_000177413.1 or WP_000833757.1 or WP_000744293.1. MetaNetX MNXR28712.
- 2-Acyl-Sn-Glycero-3-Phosphocholine <-> lysophosphatidylcholine in the cytosol. Lysolecithin 2,3-acylmutase, encoded by glmM [WP_000521427.1] or SAG0354_RS111685.
- N-methylethanolaminium phosphate(1-) + CTP + H+ <-> CDP-N-methylethanolamine + Diphosphate in the cytosol. CTP:N-methylethanolamine-phosphate cytidylyltransferase, encoded by SAG0354_RS113525 or WP_001865311.1.
- CTP + O-phosphonatoethanaminium(1-) + H+ -> CDP-ethanolamine(1-) + Diphosphate in the cytosol. Phosphoethanolamine Cytidyltransferase (EC 2.7.7.14), encoded by SAG0354_RS117840. Rhea 24595; KEGG R02038; MetaNetX MNXR102498.
- 1-alkyl 2-acylglycerol + CDP-ethanolamine(1-) + H+ -> 1-alkyl 2-acylglycerol 3-phosphoethanolamine + CMP + H2O in the cytosol. Alkyl Acylglycerol Phosphoethanolamine Transferase, encoded by mraY [WP_000480020.1] or SAG0354_RS120860.

Genes: WP_001045399.1, SAG0354_RS116270, SAG0354_RS112205, mraY, SAG0354_RS120860, 1154945.3.1335.peg, QOR44_RS07990, SAG0354_RS115325, SAG0354_RS115330, SAG0354_RS115045, WP_000659719.1, SAG0354_RS113060, SAG0354_RS121995, SAG0354_RS118395, SAG0354_RS113895, WP_000744293.1, WP_000177413.1, WP_000833757.1, QOR44_RS09075, SAG0354_RS118575, SAG0354_RS117840, WP_001021323.1, SAG0354_RS116675, SAG0354_RS115485, SAG0354_RS115000, SAG0354_RS120930, glpO, SAG0354_RS121425, WP_000862113.1, SAG0354_RS120645, QOR44_RS09470, SAG0354_RS120935, glpK, glmM, SAG0354_RS111685, SAG0354_RS113525, WP_001865311.1, SAG0354_RS117595, WP_000976003.1, SAG0354_RS120200